glycerol-3-phosphate to hydrogen peroxide electron transport in an organism or community that the file does not name
Subsystem of LPlantarum (Anna-cell/mimeco), a genome-scale metabolic model of an organism or community that the file does not name. It holds 7 reactions and 1 gene.

1. glycerol-3-phosphate dehydrogenase (menaquinone 7), EC 1.1.5.3
   Glycerol-3-phosphate + Menaquinone 7 → Glycerone-phosphate + mql7  (cytosol)
   Genes: WP_022638505.1

2. sn-glycerol 3-phosphate:ubiquinone-8 oxidoreductase, EC 1.1.5.3
   Glycerol-3-phosphate + Ubiquinone-8 → Glycerone-phosphate + Ubiquinol-8  (cytosol)
   Genes: WP_022638505.1

3. glycerol-3-phosphate dehydrogenase (menaquinone-8), EC 1.1.5.3
   Glycerol-3-phosphate + Menaquinone 8 → Glycerone-phosphate + Menaquinol 8  (cytosol)
   Genes: WP_022638505.1

4. anaerobic glycerol-3-phosphate dehydrogenase, EC 1.1.5.3
   Glycerol-3-phosphate + 2-Demethylmenaquinone 8 → Glycerone-phosphate + 2-Demethylmenaquinol 8  (cytosol)
   Genes: WP_022638505.1

5. glycerol-3-phosphate dehydrogenase (methylmenaquinone 7), EC 1.1.5.3
   Glycerol-3-phosphate + methylmenaquinone 7 → Glycerone-phosphate + methymenaquinol 7  (cytosol)
   Genes: WP_022638505.1

6. sn-glycerol 3-phosphate:ubiquinone oxidoreductase, EC 1.1.5.3
   Glycerol-3-phosphate + Q → Glycerone-phosphate + QH2  (cytosol)
   Genes: WP_022638505.1

7. sn-glycerol 3-phosphate:quinone oxidoreductase, EC 1.1.5.3
   Glycerol-3-phosphate + Chinone → Glycerone-phosphate + Quinol  (cytosol)
   Genes: WP_022638505.1